One subsystem of Generated by homology with MetaCyc database (JunGeng/Microbiota-D3), a genome-scale metabolic model of Bifidobacterium pseudocatenulatum DSM 20438 = JCM 1200 = LMG 10505: 14 reactions and 2 genes.

- 3-oxohexadecanoyl-acp + NADPH + H+ => NADP+ + O-(S-3R-hydroxyhexadecanoylpantetheine-4'-phosphoryl)-L-serine residue in the system. (R)-3-hydroxypalmitoyl-[acyl-carrier-protein]:NADP+ oxidoreductase;(R)-3-hydroxypalmitoyl-[acp] reductase (EC 2.3.1.86, 2.3.1.85, 1.1.1.100), encoded by BBPC_RS01340 [WP_004220108.1].
- O-(S-3R-hydroxyhexadecanoylpantetheine-4'-phosphoryl)-L-serine residue => (2E)-Hexadecenoyl-[acp] + H2O in the system. (R)-3-hydroxypalmitoyl-ACP dehydratase;3-hydroxypalmitoyl-[acp] dehydratase;(3R)-3-hydroxypalmitoyl-[acyl-carrier protein] dehydratase (EC 2.3.1.86, 2.3.1.85, 4.2.1.59), encoded by BBPC_RS01340 [WP_004220108.1]. PMID 4881058.
- 3-Oxohexanoyl-[acp] + NADPH + H+ => NADP+ + D-3-Hydroxyhexanoyl-[acp] in the system. (R)-3-hydroxyhexanoyl-[acyl-carrier-protein]:NADP+ oxidoreductase;(R)-3-hydroxyhexanoyl-[acp] reductase (EC 2.3.1.86, 2.3.1.85, 1.1.1.100), encoded by BBPC_RS01340 [WP_004220108.1].
- D-3-Hydroxyhexanoyl-[acp] => (2E)-Hexenoyl-[acp] + H2O in the system. (R)-3-hydroxyhexanoyl-[acp] dehydratase;(3R)-3-hydroxyhexanoyl-[acyl-carrier protein] dehydratase;(R)3-hydroxyhexanoyl-[acp]-[acyl-carrier protein]hydro-lyase (trans-hex-2-enoyl-[acyl-carrier-protein]-forming) (EC 2.3.1.86, 2.3.1.85, 4.2.1.59), encoded by BBPC_RS01340 [WP_004220108.1].
- Acetoacetyl-ACP + NADPH + H+ => Beta-3-hydroxybutyryl-ACPs + NADP+ in the system. acetoacetyl-[acp] reductase;acetoacyl-[acp] reductase;acetoacetyl-[acyl-carrier-protein]:NADPH+ oxidoreductase;acetoacetyl-[acyl-carrier protein] reductase;3-oxoacyl-[acyl-carrier-protein] reductase (EC 2.3.1.86, 2.3.1.85, 1.1.1.100), encoded by BBPC_RS01340 [WP_004220108.1] or BBPC_RS04310 [WP_004221839.1].
- Beta-3-hydroxybutyryl-ACPs => Crotonyl-ACPs + H2O in the system. 3-hydroxyacyl-ACP dehydratase, mitochondrial;(3R)-3-hydroxybutanoyl-[acyl-carrier-protein] dehydrase;(R)-3-hydroxybutanoyl-[acyl-carrier protein] hydro-lyase;(R)-3-hydroxybutanoyl-[acp] dehydratase;(3R)-3-hydroxybutanoyl-[acyl-carrier protein] dehydratase (EC 2.3.1.86, 2.3.1.85, 4.2.1.59), encoded by BBPC_RS01340 [WP_004220108.1].
- 3-oxododecanoyl-acp + NADPH + H+ => NADP+ + D-3-Hydroxydodecanoyl-[acp] in the system. (R)-3-hydroxydodecanoyl-[acp] reductase;(R)-3-hydroxydodecanoyl-[acyl-carrier-protein]:NADP+ oxidoreductase (EC 2.3.1.86, 2.3.1.85, 1.1.1.100), encoded by BBPC_RS01340 [WP_004220108.1].
- D-3-Hydroxydodecanoyl-[acp] => (2E)-Dodecenoyl-[acp] + H2O in the system. (3R)-3-hydroxydodecanoyl dehydratase;(R)-3-hydroxydodecanoyl-[acp] dehydratase;(3R)-3-hydroxydodecanoyl-[acyl-carrier protein] dehydratase;(R)3-hydroxydodecanoyl-[acp]-[acyl-carrier protein]hydro-lyase (trans-dodeca-2-enoyl-[acyl-carrier-protein]-forming) (EC 2.3.1.86, 2.3.1.85, 4.2.1.59), encoded by BBPC_RS01340 [WP_004220108.1].
- 3-oxodecanoyl-acp + NADPH + H+ => (R)-3-Hydroxydecanoyl-[acyl-carrier protein] + NADP+ in the system. (R)-3-hydroxydecanoyl-[acp] reductase;(R)-3-hydroxydecanoyl-[acyl-carrier-protein]:NADP+ oxidoreductase (EC 2.3.1.86, 2.3.1.85, 1.1.1.100), encoded by BBPC_RS01340 [WP_004220108.1].
- (R)-3-Hydroxydecanoyl-[acyl-carrier protein] => O-(S-2E-decenoylpantetheine-4'-phosphoryl)-L-serine residue + H2O in the system. (R)3-hydroxydecenoyl-[acp]-[acyl-carrier protein]hydro-lyase (trans-Delta2-decenoyl-[acyl-carrier-protein]-forming);(R)-3-hydroxydecanoyl-[acp] dehydratase;(3R)-3-hydroxydecanoyl-[acyl-carrier protein] dehydratase;3-hydroxydecanoyl-[acp] dehydrase;(3R)-3-hydroxydecanoyl-[acp] dehydratase;3-hydroxydecanoyl-[acyl-carrier-protein] dehydratase (EC 2.3.1.86, 2.3.1.85, 4.2.1.59), encoded by BBPC_RS01340 [WP_004220108.1].
- 3-oxooctanoyl-acp + NADPH + H+ => 3-Hydroxy-octanoyl-ACPs + NADP+ in the system. (R)-3-hydroxyoctanoyl-[acyl-carrier-protein]:NADP+ oxidoreductase;(R)-3-hydroxyoctanoyl-[acp] reductase (EC 2.3.1.86, 2.3.1.85, 1.1.1.100), encoded by BBPC_RS01340 [WP_004220108.1].
- 3-Hydroxy-octanoyl-ACPs => (2E)-Octenoyl-[acp] + H2O in the system. (R)3-hydroxyoctanoyl-[acp]-[acyl-carrier protein]hydro-lyase (trans-oct-2-enoyl-[acyl-carrier-protein]-forming);(3R)-3-hydroxyoctanoyl-[acyl-carrier protein] dehydratase;(R)-3-hydroxyoctanoyl-[acp]dehydratase;3-hydroxyoctanoyl-[acp] dehydratase;3-hydroxyoctanoyl-[acyl-carrier-protein] dehydratase (EC 2.3.1.86, 2.3.1.85, 4.2.1.59), encoded by BBPC_RS01340 [WP_004220108.1].
- 3-oxotetradecanoyl-acp + NADPH + H+ => NADP+ + HMA in the system. (R)-3-hydroxymyristoyl-[acp] reductase;(R)-3-hydroxymyristoyl-[acyl-carrier-protein]:NADP+ oxidoreductase (EC 2.3.1.86, 2.3.1.85, 1.1.1.100), encoded by BBPC_RS01340 [WP_004220108.1].
- HMA => (2E)-Tetradecenoyl-[acp] + H2O in the system. (3R)-3-hydroxymyristoyl-[acyl-carrier protein] dehydratase;(R)-3-hydroxymyristoyl-[acp] dehydratase;(R)3-hydroxymyristoyl-[acp]-[acyl-carrier protein]hydro-lyase (trans-tetradeca-2-enoyl-[acyl-carrier-protein]-forming) (EC 2.3.1.86, 2.3.1.85, 4.2.1.59), encoded by BBPC_RS01340 [WP_004220108.1].

Genes: BBPC_RS01340, BBPC_RS04310

Subsystem: palmitate biosynthesis I (animals and fungi)